Zeatin biosynthesis in Escherichia coli KTE142
Subsystem of AGORA2 Escherichia coli KTE142, a genome-scale metabolic model of Escherichia coli KTE142, version 2.01. It holds 3 reactions and 3 genes.

1. 2-Isopentenyl-diphosphate:ATP delta2-isopentenyltransferase (2IPDPIPT)
   ATP + Dimethylallyl diphosphate + H+ <=> Isopentenyladenosine-5-triphosphate + Diphosphate  (cytosol)
   Genes: WP_001570347.1 or A1YU_RS09210

2. O-Acetyl-L-serine acetate-lyase (adding N6-substituted adenine) (ASAL)
   O-Acetyl-L-serine + trans-Zeatin <=> Acetate + H+ + Lupinate  (cytosol)
   Genes: WP_001569911.1

3. 2-Isopentenyl-diphosphate:ADP delta2-isopentenyltransferase (IPDPIPT)
   ADP + Dimethylallyl diphosphate + H+ <=> Isopnetenyladenosine-5-diphosphate + Diphosphate  (cytosol)
   Genes: A1YU_RS09210 or WP_001570347.1